S44_minglc_871_04-11-2021 (andreas-wagner-uzh/community-assembly-2022): Steroid hormone biosynthesis
Organism: an organism or community that the file does not name
4 reactions.
The model file names no subsystems; reactions are grouped by the subsystem or pathway that their identifiers have in BiGG, VMH, KEGG or MetaCyc, so a group may be only a fragment of its pathway.

1. Pregnenolone:NAD+ 3-oxidoreductase
   NAD + Pregnenolone ⇌ NADH + H+ + Progesterone  (cytosol)

2. 17alpha-Hydroxypregnenolone:NAD+ 3-oxidoreductase
   NAD + 17alpha-Hydroxypregnenolone ⇌ NADH + H+ + 17alpha-Hydroxyprogesterone  (cytosol)

3. 3'-Phosphoadenylylsulfate:estrone 3-sulfotransferase
   3-phosphoadenylylsulfate + Estrone → Adenosine 3-5-bisphosphate + Estrone 3-sulfate  (cytosol)

4. Estrone 3-sulfate sulfohydrolase
   H2O + Estrone 3-sulfate → Sulfate + Estrone  (cytosol)